One subsystem of Path2Models BMID000000141549, a genome-scale metabolic model of Aquifex aeolicus (strain VF5): 2 reactions and 4 genes.
The model assigns no subsystems; reactions are grouped by the KEGG pathway of their KEGG reaction, so a group may be only a fragment of its pathway. Arrows are two-way because the pipeline did not curate directions.

- 2-oxoglutarate + L-tyrosine zwitterion ⇌ 3-(4-hydroxyphenyl)pyruvate + L-glutamate in the intracellular. L-tyrosine:2-oxoglutarate aminotransferase (EC 2.6.1.1, 2.6.1.5, 2.6.1.57, 2.6.1.9), encoded by aq_1969 or aq_2084.
- prephenate + NAD(+) ⇌ NADH(2-) + CO(2) + 3-(4-hydroxyphenyl)pyruvate in the intracellular. Prephenate:NAD+ oxidoreductase(decarboxylating) (EC 1.3.1.12, 1.3.1.43, 1.3.1.52), encoded by aq_1755 or MetaCyc_GJBH_1254_MONOMER.

Subsystem: Novobiocin biosynthesis